AGORA2 Streptococcus pneumoniae 4027 06: genome-scale metabolic model of Streptococcus pneumoniae 4027 06 (version 2.01)
AGORA2 reconstructs the metabolism of human-associated microbes: drafts from KBase/ModelSEED refined with the DEMETER pipeline (Heinken et al. 2023, PMID 36658342).

The model has 1097 reactions, 946 metabolites and 625 genes. Metabolites by compartment: cytosol 803, extracellular space 143.

Subsystems (reactions, genes):
- Exchange/demand reaction: 157, 108
- Transport, extracellular: 141, 118
- Glycerophospholipid metabolism: 122, 14
- Fatty acid synthesis: 92, 3
- Nucleotide interconversion: 53, 23
- Cell wall biosynthesis: 52, 20
- Glycolysis/gluconeogenesis: 30, 29
- Folate metabolism: 23, 17
- Valine, leucine, and isoleucine metabolism: 22, 12
- Pyrimidine synthesis: 22, 15
- Starch and sucrose metabolism: 20, 8
- Ubiquinone and other terpenoid-quinone biosynthesis: 18, 1
- Methionine and cysteine metabolism: 18, 18
- Peptide metabolism: 18, 2
- Pentose phosphate pathway: 18, 16
- Pyruvate metabolism: 15, 18
- Arginine and proline metabolism: 14, 10
- Aminosugar metabolism: 14, 18
- Vitamin B12 metabolism: 11, 1
- Purine synthesis: 11, 10
- Vitamin B2 metabolism: 11, 9
- Glycine, serine, alanine, and threonine metabolism: 11, 9
- Phenylalanine metabolism: 11, 12
- NAD metabolism: 11, 9
- Galactose metabolism: 10, 13
- CoA synthesis: 9, 8
- Terpenoid backbone biosynthesis: 9, 1
- Thiamine metabolism: 9, 12
- Lysine metabolism: 8, 8
- Tryptophan metabolism: 8, 11
- Plant polysaccharide degradation: 8, 1
- Purine catabolism: 7, 6
- Alanine and aspartate metabolism: 7, 8
- Heme synthesis: 7, 2
- Fructose and mannose metabolism: 7, 7
- Pentose and glucuronate interconversions: 6, 4
- Glutamate metabolism: 6, 5
- Pyrimidine catabolism: 6, 6
- Glutathione metabolism: 5, 3
- Drug metabolism: 5, 4
- Squalene and cholesterol synthesis: 5, 5
- Vitamin B6 metabolism: 4, 4
- Nucleotide salvage pathway: 4, 4
- Reactions with no subsystem: 4, 5
- Urea cycle: 4, 2
- Tetrahydrobiopterin metabolism: 3, 2
- Cholesterol metabolism: 3, 2
- Hyaluronan metabolism: 3, 0
- Inositol phosphate metabolism: 3, 1
- Propanoate metabolism: 3, 4
- Tyrosine metabolism: 3, 4
- Butanoate metabolism: 2, 5
- Fatty acid oxidation: 2, 3
- Citric acid cycle: 2, 0
- Nucleotide sugar metabolism: 2, 2
- Lipopolysaccharide biosynthesis: 2, 2
- tRNA Charging: 2, 1
- ROS detoxification: 2, 2
- Benzoate degradation: 1, 1
- Ascorbate and aldarate metabolism: 1, 1
- Biotin metabolism: 1, 3
- Miscellaneous: 1, 1
- Biosynthesis of siderophore group nonribosomal peptides: 1, 1
- Glyoxylate and dicarboxylate metabolism: 1, 1
- Oxidative phosphorylation: 1, 1
- Lipoate metabolism: 1, 1
- Others: 1, 2
- Sulfur metabolism: 1, 2
- Methane metabolism: 1, 0
- Unassigned: 1, 3